KBase model GCF_000010185.1: Fatty acid elongation
Organism: Finegoldia magna ATCC 29328
6 reactions and 1 gene.
The model file names no subsystems; reactions are grouped by the subsystem or pathway that their identifiers have in BiGG, VMH, KEGG or MetaCyc, so a group may be only a fragment of its pathway.

1. (S)-3-Hydroxyhexadecanoyl-CoA:NAD+ oxidoreductase, EC 1.1.1.211, 1.1.1.35
   NAD + (S)-3-Hydroxyhexadecanoyl-CoA <-> NADH + H+ + 3-Oxopalmitoyl-CoA  (cytosol)
   Genes: FMG_RS00355
   KEGG R04737

2. (S)-3-Hydroxytetradecanoyl-CoA:NAD+ oxidoreductase, EC 1.1.1.211, 1.1.1.35
   NAD + (S)-3-Hydroxytetradecanoyl-CoA <-> NADH + H+ + 3-Oxotetradecanoyl-CoA  (cytosol)
   Genes: FMG_RS00355
   KEGG R04739

3. (S)-Hydroxydecanoyl-CoA:NAD+ oxidoreductase, EC 1.1.1.211, 1.1.1.35
   NAD + (S)-Hydroxydecanoyl-CoA <-> NADH + H+ + 3-Oxodecanoyl-CoA  (cytosol)
   Genes: FMG_RS00355
   KEGG R04743

4. (S)-Hydroxyhexanoyl-CoA:NAD+ oxidoreductase, EC 1.1.1.211, 1.1.1.35
   NAD + (S)-Hydroxyhexanoyl-CoA <-> NADH + H+ + 3-Oxohexanoyl-CoA  (cytosol)
   Genes: FMG_RS00355
   KEGG R04748

5. (S)-3-Hydroxydodecanoyl-CoA:NAD+ oxidoreductase, EC 1.1.1.211, 1.1.1.35
   NAD + (S)-3-Hydroxydodecanoyl-CoA <-> NADH + H+ + 3-Oxododecanoyl-CoA  (cytosol)
   Genes: FMG_RS00355
   KEGG R04741

6. (S)-Hydroxyoctanoyl-CoA:NAD+ oxidoreductase, EC 1.1.1.211, 1.1.1.35
   NAD + (S)-Hydroxyoctanoyl-CoA <-> NADH + H+ + 3-Oxooctanoyl-CoA  (cytosol)
   Genes: FMG_RS00355
   KEGG R04745